Terpenoid backbone biosynthesis in Escherichia coli P0299917 9
Subsystem of AGORA2 Escherichia coli P0299917 9, a genome-scale metabolic model of Escherichia coli P0299917 9, version 2.01. It holds 16 reactions and 9 genes.

1. 1-deoxy-D-xylulose 5-phosphate synthase (DXPS), EC 4.1.3.37
   Glyceraldehyde 3-phosphate + H+ + Pyruvate -> CO2 + 1-deoxy-D-xylulose 5-phosphate  (cytosol)
   Genes: 1116055.3.944.peg

2. 1-deoxy-D-xylulose reductoisomerase, reversible (DXPRIr), EC 1.1.1.267
   1-deoxy-D-xylulose 5-phosphate + H+ + NADPH <-> 2-C-methyl-D-erythritol 4-phosphate + NADP+  (cytosol)
   Genes: ECP02999179_RS03395

3. 2-C-methyl-D-erythritol 4-phosphate cytidylyltransferase (MEPCT), EC 2.7.7.60
   2-C-methyl-D-erythritol 4-phosphate + CTP + H+ -> 4-(cytidine 5-diphospho)-2-C-methyl-D-erythritol + Diphosphate  (cytosol)
   Genes: ECP02999179_RS18110

4. 4-(cytidine 5-diphospho)-2-C-methyl-D-erythritol kinase (CDPMEK), EC 2.7.1.148
   4-(cytidine 5-diphospho)-2-C-methyl-D-erythritol + ATP -> 2-phospho-4-(cytidine 5-diphospho)-2-C-methyl-D-erythritol + ADP + H+  (cytosol)
   Genes: ECP02999179_RS10050

5. 2-C-methyl-D-erythritol 2,4-cyclodiphosphate synthase (MECDPS), EC 4.6.1.12
   2-phospho-4-(cytidine 5-diphospho)-2-C-methyl-D-erythritol -> 2-C-methyl-D-erythritol 2,4-cyclodiphosphate + CMP  (cytosol)
   Genes: ECP02999179_RS18105

6. 2C-methyl-D-erythritol 2,4 cyclodiphosphate dehydratase (MECDPDH2), EC 1.17.7.1
   2-C-methyl-D-erythritol 2,4-cyclodiphosphate + NADH -> 1-hydroxy-2-methyl-2-(E)-butenyl 4-diphosphate + H2O + NAD+  (cytosol)
   Genes: ECP02999179_RS16860

7. 1-hydroxy-2-methyl-2-(E)-butenyl 4-diphosphate reductase (dmpp) (DMPPS), EC 1.17.1.2
   1-hydroxy-2-methyl-2-(E)-butenyl 4-diphosphate + H+ + NADH -> Dimethylallyl diphosphate + H2O + NAD+  (cytosol)
   Genes: ECP02999179_RS02660

8. 4-hydroxy-3-methylbut-2-enyl diphosphate reductase (NADP), reversible (DMPPS2r), EC 1.17.1.2
   1-hydroxy-2-methyl-2-(E)-butenyl 4-diphosphate + H+ + NADPH <-> Dimethylallyl diphosphate + H2O + NADP+  (cytosol)
   Genes: ECP02999179_RS02660

9. 1-hydroxy-2-methyl-2-(E)-butenyl 4-diphosphate reductase (ipdp) (IPDPS), EC 1.17.1.2
   1-hydroxy-2-methyl-2-(E)-butenyl 4-diphosphate + H+ + NADH -> H2O + Isopentenyl diphosphate + NAD+  (cytosol)
   Genes: ECP02999179_RS02660

10. geranylgeranyltranstransferase (GGTT), EC 2.5.1.81
   2-trans,6-trans,10-trans-geranylgeranyl diphosphate(3-) + Isopentenyl diphosphate -> all-trans-Pentaprenyl diphosphate + Diphosphate  (cytosol)
   Genes: ECP02999179_RS20570

11. trans-pentaprenyltranstransferase (PPTT), EC 2.5.1.90
   Isopentenyl diphosphate + all-trans-Pentaprenyl diphosphate -> all-trans-Hexaprenyl diphosphate + Diphosphate  (cytosol)
   Genes: ECP02999179_RS20570

12. trans-hexaprenyltranstransferase (HEXTT), EC 2.5.1.30
   all-trans-Hexaprenyl diphosphate + Isopentenyl diphosphate -> all-trans-Heptaprenyl diphosphate + Diphosphate  (cytosol)
   Genes: ECP02999179_RS20570

13. all-trans-Heptaprenyltransferase (HETT), EC 2.5.1.90
   all-trans-Heptaprenyl diphosphate + Isopentenyl diphosphate -> all-trans-Octaprenyl diphosphate + Diphosphate  (cytosol)
   Genes: ECP02999179_RS20570

14. prenyl transferase (PREN), EC 2.5.1.30
   Farnesyl diphosphate + 4 Isopentenyl diphosphate -> all-trans-Heptaprenyl diphosphate + 4 Diphosphate  (cytosol)

15. isopentenyl-diphosphateNAD(P)+ oxidoreductase (IPDPS2), EC 1.17.1.2
   1-hydroxy-2-methyl-2-(E)-butenyl 4-diphosphate + H+ + NADPH -> H2O + Isopentenyl diphosphate + NADP+  (cytosol)
   Genes: ECP02999179_RS02660

16. solanesyl-diphosphate:4-hydroxybenzoate nonaprenyltransferase (SDPNPT)
   4-hydroxybenzoate + all-trans-Nonaprenyl diphosphate; solanesyl diphosphate <-> Nonaprenyl-4-hydroxybenzoate + Diphosphate  (cytosol)
   Genes: ECP02999179_RS25520